# Valine, leucine and isoleucine degradation - Xanthomonas citri subsp. citri Aw12879
KEGG pathway xci00280
Organism: Xanthomonas citri subsp. citri Aw12879 (Prokaryotes > Bacteria > other Gammaproteobacteria > Xanthomonas)
The steps and any description are KEGG's general ones. This genome's genes are matched to them by orthology.
Class: Metabolism > Amino acid metabolism

Leucine degradation, leucine => acetoacetate + acetyl-CoA (module M00036, complete in this genome)
1) L-Leucine <=> 4-Methyl-2-oxopentanoate. L-Leucine + 2-Oxoglutarate <=> 4-Methyl-2-oxopentanoate + L-Glutamate (R01090, EC 2.6.1.42). Catalysed by branched-chain amino acid aminotransferase: ilvE (XCAW_03655).
2) 4-Methyl-2-oxopentanoate + Enzyme N6-(lipoyl)lysine => [Dihydrolipoyllysine-residue (2-methylpropanoyl)transferase] S-(3-methylbutanoyl)dihydrolipoyllysine. 4-Methyl-2-oxopentanoate + Thiamin diphosphate <=> 3-Methyl-1-hydroxybutyl-ThPP + CO2 (R07601, EC 1.2.4.4). Catalysed by 2-oxoisovalerate dehydrogenase E1 component subunit alpha: acoA (XCAW_00857); 2-oxoisovalerate dehydrogenase E1 component subunit beta: acoB (XCAW_00856). Then: 3-Methyl-1-hydroxybutyl-ThPP + Enzyme N6-(lipoyl)lysine <=> [Dihydrolipoyllysine-residue (2-methylpropanoyl)transferase] S-(3-methylbutanoyl)dihydrolipoyllysine + Thiamin diphosphate (R07602, EC 1.2.4.4). Catalysed by 2-oxoisovalerate dehydrogenase E1 component subunit alpha: acoA; 2-oxoisovalerate dehydrogenase E1 component subunit beta: acoB.
3) [Dihydrolipoyllysine-residue (2-methylpropanoyl)transferase] S-(3-methylbutanoyl)dihydrolipoyllysine => 3-Methylbutanoyl-CoA + Enzyme N6-(dihydrolipoyl)lysine. 3-Methylbutanoyl-CoA + Enzyme N6-(dihydrolipoyl)lysine <=> CoA + [Dihydrolipoyllysine-residue (2-methylpropanoyl)transferase] S-(3-methylbutanoyl)dihydrolipoyllysine (R04097, EC 2.3.1.168). Catalysed by 2-oxoisovalerate dehydrogenase E2 component (dihydrolipoyl transacylase): aceF (XCAW_00854).
4) Enzyme N6-(dihydrolipoyl)lysine => Enzyme N6-(lipoyl)lysine. Enzyme N6-(dihydrolipoyl)lysine + NAD+ <=> Enzyme N6-(lipoyl)lysine + NADH + H+ (R07618, EC 1.8.1.4). Catalysed by dihydrolipoyl dehydrogenase: lpd (XCAW_02793), lpd (XCAW_04361).
5) From the product of step 3: 3-Methylbutanoyl-CoA => 3-Methylcrotonyl-CoA. 3-Methylbutanoyl-CoA + FAD <=> 3-Methylcrotonyl-CoA + FADH2 (R04095, EC 1.3.8.4). Catalysed by isovaleryl-CoA dehydrogenase: caiA (XCAW_00665).
6) 3-Methylcrotonyl-CoA => 3-Methylglutaconyl-CoA. ATP + 3-Methylcrotonyl-CoA + HCO3- <=> ADP + Orthophosphate + 3-Methylglutaconyl-CoA (R04138, EC 6.4.1.4). Catalysed by 3-methylcrotonyl-CoA carboxylase alpha subunit: accC (XCAW_00663); 3-methylcrotonyl-CoA carboxylase beta subunit: accD (XCAW_00664).
7) 3-Methylglutaconyl-CoA <=> (S)-3-Hydroxy-3-methylglutaryl-CoA. (S)-3-Hydroxy-3-methylglutaryl-CoA <=> 3-Methylglutaconyl-CoA + H2O (R02085, EC 4.2.1.18). Catalysed by methylglutaconyl-CoA hydratase: caiD (XCAW_02547).
8) (S)-3-Hydroxy-3-methylglutaryl-CoA => Acetoacetate. (S)-3-Hydroxy-3-methylglutaryl-CoA <=> Acetyl-CoA + Acetoacetate (R01360, EC 4.1.3.4). Catalysed by hydroxymethylglutaryl-CoA lyase: leuA (XCAW_02550).

Further reactions
  L-Leucine <=> 4-Methyl-2-oxopentanoate. L-Leucine + H2O + NAD+ <=> 4-Methyl-2-oxopentanoate + Ammonia + NADH + H+ (R01088, EC 1.4.1.9). Catalysed by leucine dehydrogenase: gdhA (XCAW_02996).
  3-Methyl-2-oxobutanoic acid + Thiamin diphosphate => 2-Methyl-1-hydroxypropyl-ThPP. 3-Methyl-2-oxobutanoic acid + Thiamin diphosphate <=> 2-Methyl-1-hydroxypropyl-ThPP + CO2 (R07599, EC 1.2.4.4). Catalysed by 2-oxoisovalerate dehydrogenase E1 component subunit alpha: acoA; 2-oxoisovalerate dehydrogenase E1 component subunit beta: acoB.
  2-Methyl-1-hydroxypropyl-ThPP + Enzyme N6-(lipoyl)lysine <=> [Dihydrolipoyllysine-residue (2-methylpropanoyl)transferase] S-(2-methylpropanoyl)dihydrolipoyllysine + Thiamin diphosphate (R07600, EC 1.2.4.4). Catalysed by 2-oxoisovalerate dehydrogenase E1 component subunit alpha: acoA; 2-oxoisovalerate dehydrogenase E1 component subunit beta: acoB.
  (S)-3-Methyl-2-oxopentanoic acid + Thiamin diphosphate => 2-Methyl-1-hydroxybutyl-ThPP. (S)-3-Methyl-2-oxopentanoic acid + Thiamin diphosphate <=> 2-Methyl-1-hydroxybutyl-ThPP + CO2 (R07603, EC 1.2.4.4). Catalysed by 2-oxoisovalerate dehydrogenase E1 component subunit alpha: acoA; 2-oxoisovalerate dehydrogenase E1 component subunit beta: acoB.
  Enzyme N6-(lipoyl)lysine + 2-Methyl-1-hydroxybutyl-ThPP => [Dihydrolipoyllysine-residue (2-methylpropanoyl)transferase] S-(2-methylbutanoyl)dihydrolipoyllysine + Thiamin diphosphate. 2-Methyl-1-hydroxybutyl-ThPP + Enzyme N6-(lipoyl)lysine <=> [Dihydrolipoyllysine-residue (2-methylpropanoyl)transferase] S-(2-methylbutanoyl)dihydrolipoyllysine + Thiamin diphosphate (R07604, EC 1.2.4.4). Catalysed by 2-oxoisovalerate dehydrogenase E1 component subunit alpha: acoA; 2-oxoisovalerate dehydrogenase E1 component subunit beta: acoB.
  [Dihydrolipoyllysine-residue (2-methylpropanoyl)transferase] S-(2-methylbutanoyl)dihydrolipoyllysine => (S)-2-Methylbutanoyl-CoA + Enzyme N6-(dihydrolipoyl)lysine. (S)-2-Methylbutanoyl-CoA + Enzyme N6-(dihydrolipoyl)lysine <=> CoA + [Dihydrolipoyllysine-residue (2-methylpropanoyl)transferase] S-(2-methylbutanoyl)dihydrolipoyllysine (R03174, EC 2.3.1.168). Catalysed by 2-oxoisovalerate dehydrogenase E2 component (dihydrolipoyl transacylase): aceF.
  2-Methylbut-2-enoyl-CoA => (2S,3S)-3-Hydroxy-2-methylbutanoyl-CoA. (2S,3S)-3-Hydroxy-2-methylbutanoyl-CoA <=> 2-Methylbut-2-enoyl-CoA + H2O (R04204, EC 4.2.1.17). Catalysed by 3-hydroxyacyl-CoA dehydrogenase / enoyl-CoA hydratase / 3-hydroxybutyryl-CoA epimerase: fadB (XCAW_03030).
  (2S,3S)-3-Hydroxy-2-methylbutanoyl-CoA <=> 2-Methylacetoacetyl-CoA. (2S,3S)-3-Hydroxy-2-methylbutanoyl-CoA + NAD+ <=> 2-Methylacetoacetyl-CoA + NADH + H+ (R04203, EC 1.1.1.35). Catalysed by 3-hydroxyacyl-CoA dehydrogenase / enoyl-CoA hydratase / 3-hydroxybutyryl-CoA epimerase: fadB.
  2-Methylacetoacetyl-CoA => Propanoyl-CoA + Acetyl-CoA. Propanoyl-CoA + Acetyl-CoA <=> CoA + 2-Methylacetoacetyl-CoA (R00927, EC 2.3.1.16). Catalysed by acetyl-CoA acyltransferase: paaJ (XCAW_01812).
  Acetyl-CoA <=> Acetoacetyl-CoA. 2 Acetyl-CoA <=> CoA + Acetoacetyl-CoA (R00238, EC 2.3.1.16, 2.3.1.9). Catalysed by acetyl-CoA C-acetyltransferase: paaJ (XCAW_00610), paaJ (XCAW_02998); acetyl-CoA acyltransferase: paaJ.
  [Dihydrolipoyllysine-residue (2-methylpropanoyl)transferase] S-(2-methylpropanoyl)dihydrolipoyllysine => 2-Methylpropanoyl-CoA + Enzyme N6-(dihydrolipoyl)lysine. 2-Methylpropanoyl-CoA + Enzyme N6-(dihydrolipoyl)lysine <=> CoA + [Dihydrolipoyllysine-residue (2-methylpropanoyl)transferase] S-(2-methylpropanoyl)dihydrolipoyllysine (R02662, EC 2.3.1.168). Catalysed by 2-oxoisovalerate dehydrogenase E2 component (dihydrolipoyl transacylase): aceF.
  2-Methylprop-2-enoyl-CoA => (S)-3-Hydroxyisobutyryl-CoA. 2-Methylprop-2-enoyl-CoA + H2O <=> (S)-3-Hydroxyisobutyryl-CoA (R04224, EC 4.2.1.17). Catalysed by 3-hydroxyacyl-CoA dehydrogenase / enoyl-CoA hydratase / 3-hydroxybutyryl-CoA epimerase: fadB.
  (S)-3-Hydroxyisobutyrate <=> (S)-Methylmalonate semialdehyde. (S)-3-Hydroxyisobutyrate + NAD+ <=> (S)-Methylmalonate semialdehyde + NADH + H+ (R05066, EC 1.1.1.31). Catalysed by 3-hydroxyisobutyrate dehydrogenase: mmsB (XCAW_01940), mmsB (XCAW_03032).
  (S)-Methylmalonate semialdehyde => Methylmalonate. (S)-Methylmalonate semialdehyde + NAD+ + H2O <=> Methylmalonate + NADH + H+ (R03869, EC 1.2.1.3). Catalysed by aldehyde dehydrogenase (NAD+): alkH (XCAW_00057), putA (XCAW_03698).
  3-Methylcrotonyl-CoA <=> 3-Hydroxyisovaleryl-CoA. 3-Hydroxyisovaleryl-CoA <=> 3-Methylcrotonyl-CoA + H2O (R04137, EC 4.2.1.17). Catalysed by 3-hydroxyacyl-CoA dehydrogenase / enoyl-CoA hydratase / 3-hydroxybutyryl-CoA epimerase: fadB.
  Acetoacetate <=> Acetoacetyl-CoA. Succinyl-CoA + Acetoacetate <=> Succinate + Acetoacetyl-CoA (R00410, EC 2.8.3.5). Catalysed by 3-oxoacid CoA-transferase subunit A: ipsI (XCAW_04278); 3-oxoacid CoA-transferase subunit B: ipsJ (XCAW_04277).
  L-Valine <=> 3-Methyl-2-oxobutanoic acid. L-Valine + 2-Oxoglutarate <=> 3-Methyl-2-oxobutanoic acid + L-Glutamate (R01214, EC 2.6.1.42). Catalysed by branched-chain amino acid aminotransferase: ilvE.
  L-Valine <=> 3-Methyl-2-oxobutanoic acid. L-Valine + H2O + NAD+ <=> 3-Methyl-2-oxobutanoic acid + Ammonia + NADH + H+ (R01434, EC 1.4.1.9). Catalysed by leucine dehydrogenase: gdhA.
  2-Methyl-3-oxopropanoate => Propanoyl-CoA. 2-Methyl-3-oxopropanoate + CoA + NAD+ <=> Propanoyl-CoA + CO2 + NADH + H+ (R00922, EC 1.2.1.27). Catalysed by malonate-semialdehyde dehydrogenase (acetylating) / methylmalonate-semialdehyde dehydrogenase: putA (XCAW_03036).
  L-Isoleucine <=> (S)-3-Methyl-2-oxopentanoic acid. L-Isoleucine + 2-Oxoglutarate <=> (S)-3-Methyl-2-oxopentanoic acid + L-Glutamate (R02199, EC 2.6.1.42). Catalysed by branched-chain amino acid aminotransferase: ilvE.
  L-3-Aminoisobutanoate <=> (S)-Methylmalonate semialdehyde. L-Alanine + (S)-Methylmalonate semialdehyde <=> Pyruvate + L-3-Aminoisobutanoate (R04187, EC 2.6.1.18). Catalysed by beta-alanine--pyruvate transaminase: bioA (XCAW_02163).

Modules complete in this genome
  Leucine degradation, leucine => acetoacetate + acetyl-CoA (M00036)
